One subsystem of ec042 (PaulineGHG/aucomana), a genome-scale metabolic model of an organism or community that the file does not name: 29 reactions and 9 genes.

reaction | equation | compartment | EC | gene rule | PMID
putative acyl-CoA synthetase | laurate + CoA + ATP -> lauroyl-CoA + diphosphate + AMP | cytosol | - | (EC042_1970) or (EC042_2790) | -
acetoacetyl-[acyl-carrier protein] reductase | H+ + an acetoacetyl-[acp] + NADPH -> a (3R)-3-hydroxybutanoyl-[acp] + NADP+ | cytosol | - | (EC042_1163) or (EC042_3753) | -
(3R)-3-hydroxybutanoyl-[acyl-carrier-protein] hydratase | a (3R)-3-hydroxybutanoyl-[acp] -> H2O + a (2E)-but-2-enoyl-[acp] | cytosol | - | EC042_1039 | -
crotonyl-[acp] reductase | a (2E)-but-2-enoyl-[acp] + NADH + H+ -> a butanoyl-[acp] + NAD+ | cytosol | - | EC042_1414 | -
3-oxo-hexanoyl-[acyl-carrier protein] synthase | a butanoyl-[acp] + a malonyl-[acp] + H+ -> a 3-oxohexanoyl-[acp] + CO2 + a soluble [acyl-carrier protein] | cytosol | - | (EC042_1165) or (EC042_2564) or (EC042_1161) | -
3-hydroxyhexanoyl-[acyl-carrier protein] reductase | a 3-oxohexanoyl-[acp] + NADPH + H+ -> a (3R)-3-hydroxyhexanoyl-[acp] + NADP+ | cytosol | - | (EC042_1163) or (EC042_3753) | -
(3R)-3-Hydroxybutanoyl-[acyl-carrier-protein] hydro-lyase | a (3R)-3-hydroxyhexanoyl-[acp] -> a (2E)-hex-2-enoyl-[acp] + H2O | cytosol | - | EC042_1039 | -
trans hex-2-enoyl-[acp]-reductase | a (2E)-hex-2-enoyl-[acp] + NADH + H+ -> NAD+ + a hexanoyl-[acp] | cytosol | - | EC042_1414 | -
3-oxo-octanoyl-[acyl-carrier protein] synthase | a hexanoyl-[acp] + a malonyl-[acp] + H+ -> a 3-oxooctanoyl-[acp] + CO2 + a soluble [acyl-carrier protein] | cytosol | - | (EC042_1165) or (EC042_2564) or (EC042_1161) | -
3-oxo-octanoyl-[acyl-carrier protein] reductase | a 3-oxooctanoyl-[acp] + H+ + NADPH -> NADP+ + a (3R)-3-hydroxyoctanoyl-[acp] | cytosol | - | (EC042_1163) or (EC042_3753) | -
(3R)-3-hydroxyoctanoyl-[acyl-carrier protein] hydro-lyase (oct-2-enoyl-[acyl-carrier protein]-forming) | a (3R)-3-hydroxyoctanoyl-[acp] -> a (2E)-oct-2-enoyl-[acp] + H2O | cytosol | - | EC042_1039 | -
trans oct-2-enoyl-[acp] reductase | a (2E)-oct-2-enoyl-[acp] + NADH + H+ -> an octanoyl-[acp] + NAD+ | cytosol | - | EC042_1414 | -
3-oxo-decanoyl-[acyl-carrier protein] synthase | an octanoyl-[acp] + a malonyl-[acp] + H+ -> a 3-oxodecanoyl-[acp] + CO2 + a soluble [acyl-carrier protein] | cytosol | - | (EC042_1165) or (EC042_2564) or (EC042_1161) | -
3-oxo-decanoyl-[acyl-carrier protein] reductase | a 3-oxodecanoyl-[acp] + NADPH + H+ -> a (3R)-3-hydroxydecanoyl-[acp] + NADP+ | cytosol | - | (EC042_1163) or (EC042_3753) | -
(3R)-3-hydroxydecanoyl-[acyl-carrier protein] hydro-lyase | a (3R)-3-hydroxydecanoyl-[acp] -> a (2E)-dec-2-enoyl-[acp] + H2O | cytosol | - | EC042_1039 | -
trans-Δ2-decenoyl-[acp]-reductase | a (2E)-dec-2-enoyl-[acp] + NADH + H+ -> a decanoyl-[acyl-carrier protein] + NAD+ | cytosol | - | EC042_1414 | -
3-oxo-dodecanoyl-[acyl-carrier protein] synthase | a decanoyl-[acyl-carrier protein] + a malonyl-[acp] + H+ -> a 3-oxododecanoyl-[acp] + CO2 + a soluble [acyl-carrier protein] | cytosol | - | (EC042_1165) or (EC042_2564) or (EC042_1161) | -
3-oxo-dodecanoyl-[acyl-carrier protein] reductase | a 3-oxododecanoyl-[acp] + NADPH + H+ -> a (3R)-3-hydroxydodecanoyl-[acp] + NADP+ | cytosol | - | (EC042_1163) or (EC042_3753) | -
(3R)-3-Hydroxybutanoyl-[acyl-carrier-protein] hydro-lyase | a (3R)-3-hydroxydodecanoyl-[acp] -> a (2E)-dodec-2-enoyl-[acp] + H2O | cytosol | - | EC042_1039 | -
trans dodec-2-enoyl-[acp] reductase | a (2E)-dodec-2-enoyl-[acp] + NADH + H+ -> a dodecanoyl-[acp] + NAD+ | cytosol | - | EC042_1414 | -
3-oxoacyl-[acyl-carrier-protein] synthase III | a dodecanoyl-[acp] + a malonyl-[acp] + H+ -> a 3-oxotetradecanoyl-[acp] + CO2 + a soluble [acyl-carrier protein] | cytosol | - | (EC042_1165) or (EC042_2564) or (EC042_1161) | -
3-oxo-meristoyl-[acyl-carrier protein] reductase | H+ + a 3-oxotetradecanoyl-[acp] + NADPH -> a (3R)-3-hydroxytetradecanoyl-[acp] + NADP+ | cytosol | - | (EC042_1163) or (EC042_3753) | -
(3R)-3-Hydroxypalmitoyl-[acyl-carrier-protein] hydro-lyase | a (3R)-3-hydroxytetradecanoyl-[acp] -> a (2E)-tetradec-2-enoyl-[acp] + H2O | cytosol | - | EC042_1039 | -
trans tetradec-2-enoyl-[acp] reductase | a (2E)-tetradec-2-enoyl-[acp] + NADH + H+ -> a myristoyl-[acp] + NAD+ | cytosol | - | EC042_1414 | -
3-oxo-palmitoyl-[acyl-carrier protein] synthase | a myristoyl-[acp] + H+ + a malonyl-[acp] -> a 3-oxohexadecanoyl-[acp] + CO2 + a soluble [acyl-carrier protein] | cytosol | - | (EC042_1165) or (EC042_2564) or (EC042_1161) | -
3-oxo-palmitoyl-[acyl-carrier protein] reductase | NADPH + a 3-oxohexadecanoyl-[acp] + H+ -> a (3R)-3-hydroxyhexadecanoyl-[acp] + NADP+ | cytosol | - | (EC042_1163) or (EC042_3753) | -
(3R)-3-hydroxypalmitoyl-[acyl-carrier protein] hydro-lyase (hexadec-2-enoyl-[acyl-carrier protein]-forming) | a (3R)-3-hydroxyhexadecanoyl-[acp] -> H2O + a (2E)-hexadec-2-enoyl-[acp] | cytosol | - | EC042_1039 | -
trans hexadecenoyl-[acp] reductase | a (2E)-hexadec-2-enoyl-[acp] + NADH + H+ -> a palmitoyl-[acp] + NAD+ | cytosol | - | EC042_1414 | -
putative acyl-CoA synthetase | palmitate + CoA + ATP -> palmitoyl-CoA + diphosphate + AMP | cytosol | - | (EC042_1970) or (EC042_2790) | -

Subsystem: palmitate biosynthesis II (type II fatty acid synthase)